Lactobacillus brevis ATCC 367 (Tjmoutinho/Lactobacillus): Reactions with no subsystem (part 1 of 3)
Organism: Levilactobacillus brevis ATCC 367
332 reactions and 218 genes.

reaction | equation | compartment | EC | gene rule | PMID
rxn00390_c: N-Acyl-L-aspartate amidohydrolase | H2O + N-Acyl-L-aspartate <=> L-Aspartate + Carboxylic acid | cytosol | 3.5.1.15 | 387344_._15_._peg_._237 | -
rxn12637_c: aminopeptidase | H2O + gly-asp-L <=> Glycine + L-Aspartate | cytosol | 3.4.13.18 | (387344_._15_._peg_._1824 or 387344_._15_._peg_._1910) or 387344_._15_._peg_._959 | -
rxn12846_c: Gly-Phe aminopeptidase | H2O + Gly-Phe <=> Glycine + L-Phenylalanine | cytosol | 3.4.11.2 | (387344_._15_._peg_._1824 or 387344_._15_._peg_._1910) or 387344_._15_._peg_._959 | -
rxn12641_c: aminopeptidase | H2O + L-alanylglycine <=> Glycine + L-Alanine | cytosol | 3.4.13.18 | (387344_._15_._peg_._1824 or 387344_._15_._peg_._1910) or 387344_._15_._peg_._959 | -
rxn12847_c: Gly-Try aminopeptidase | H2O + Gly-Tyr <=> Glycine + L-Tyrosine | cytosol | 3.4.11.2 | (387344_._15_._peg_._1824 or 387344_._15_._peg_._1910) or 387344_._15_._peg_._959 | -
rxn12646_c: aminopeptidase | H2O + Gly-Gln <=> Glycine + L-Glutamine | cytosol | 3.4.13.18 | (387344_._15_._peg_._1824 or 387344_._15_._peg_._1910) or 387344_._15_._peg_._959 | -
rxn12844_c: Gly-Cys aminopeptidase | H2O + Gly-Cys <=> Glycine + L-Cysteine | cytosol | 3.4.11.2 | (387344_._15_._peg_._1824 or 387344_._15_._peg_._1910) or 387344_._15_._peg_._959 | -
rxn12634_c: methionyl aminopeptidase | H2O + gly-glu-L <=> L-Glutamate + Glycine | cytosol | - | (387344_._15_._peg_._1824 or 387344_._15_._peg_._1910) or 387344_._15_._peg_._959 | -
rxn01210_c: 10-Formyltetrahydrofolate:L-glutamate ligase (ADP-forming) | ATP + L-Glutamate + 10-Formyltetrahydrofolate => ADP + Phosphate + H+ + 10-Formyl-THF-L-glutamate | cytosol | 6.3.2.12, 6.3.2.17 | 387344_._15_._peg_._1192 and 387344_._15_._peg_._1192 | -
rxn12640_c: methionyl aminopeptidase | H2O + ala-L-glu-L <=> L-Glutamate + L-Alanine | cytosol | - | (387344_._15_._peg_._1824 or 387344_._15_._peg_._1910) or 387344_._15_._peg_._959 | -
rxn02339_c: 4-Hydroxy-L-glutamate:2-oxoglutarate aminotransferase | 2-Oxoglutarate + 4-Hydroxy-L-glutamate <=> L-Glutamate + 4-Hydroxy-2-oxoglutarate | cytosol | 2.6.1.23 | 387344_._15_._peg_._1928 or 387344_._15_._peg_._825 | -
rxn00181_c: ATP:L-glutamate 1-phosphotransferase | ATP + L-Glutamate + H+ <=> ADP + L-Glutamyl 1-phosphate | cytosol | 2.7.2.13 | 387344_._15_._peg_._640 | -
bio1: GramPositiveBiomass auto biomass | 41.2914 ATP + 0.00793966 NAD + 0.00793966 NADP + 0.00793966 CoA + 0.00793966 FAD + 0.00793966 Pyridoxal phosphate + 0.00793966 S-Adenosyl-L-methionine + 0.261005 L-Glutamate + 0.00793966 Heme + 0.00793966 Mn2+ + 0.409331 Glycine + 0.00793966 Zn2+ + 0.267561 L-Alanine + 0.0424026 GTP + 0.323695 L-Lysine + 0.148326 L-Aspartate + 0.00793966 GSH + 0.00793966 Sulfate + 0.193398 L-Arginine + 0.0261242 CTP + 0.261005 L-Glutamine + 0.216753 L-Serine + 0.00793966 TPP + 0.00793966 Cu2+ + 0.113498 L-Methionine + 0.0282247 UTP + 0.00793966 Ca2+ + 0.0544956 L-Tryptophan + 0.176189 L-Phenylalanine + 41.257 H+ + 0.11104 L-Tyrosine + 0.056954 L-Cysteine + 0.00793966 Tetrahydrofolate + 0.00793966 Cl- + 0.34746 L-Leucine + 0.0144853 dATP + 0.00793966 Putrescine + 0.0819482 L-Histidine + 0.161028 L-Proline + 0.148326 L-Asparagine + 0.00793966 Co2+ + 0.307716 L-Valine + 0.186842 L-Threonine + 0.00793966 Calomide + 0.00793966 10-Formyltetrahydrofolate + 0.00793966 K+ + 0.00793966 Riboflavin + 0.0123891 dGTP + 0.00793966 Mg + 0.00793966 Spermidine + 0.270429 L-Isoleucine + 0.00793966 5-Methyltetrahydrofolate + 0.0123891 dCTP + 0.0144853 TTP + 0.00793966 Siroheme + 0.00180606 Bactoprenyl diphosphate + 0.00793966 Fe2+ + 0.00793966 fe3 + 0.00180606 tcam + 0.00793966 ACP + 0.00793966 2-Demethylmenaquinone 8 + 0.00793966 Menaquinone 8 + 0.00858713 phosphatidylethanolamine dioctadecanoyl + 0.00858713 Phosphatidylglycerol dioctadecanoyl + 0.00793966 Ubiquinone-8 + 0.00180606 Peptidoglycan polymer (n subunits) + 0.00180606 glycerol teichoic acid (n=45), linked, unsubstituted + 0.00180606 glycerol teichoic acid (n=45), linked, D-ala substituted + 0.00180606 glycerol teichoic acid (n=45), linked, glucose substituted + 0.00858713 Diisoheptadecanoylphosphatidylethanolamine + 0.00858713 Dianteisoheptadecanoylphosphatidylethanolamine + 0.00858713 Diisoheptadecanoylphosphatidylglycerol + 0.00858713 Dianteisoheptadecanoylphosphatidylglycerol + 0.00180606 Stearoyllipoteichoic acid (n=24), linked, unsubstituted + 0.00180606 Isoheptadecanoyllipoteichoic acid (n=24), linked, unsubstituted + 0.00180606 Anteisoheptadecanoyllipoteichoic acid (n=24), linked, unsubstituted + 0.00180606 Stearoyllipoteichoic acid (n=24), linked, glucose substituted + 0.00180606 Isoheptadecanoyllipoteichoic acid (n=24), linked, glucose substituted + 0.00180606 Anteisoheptadecanoyllipoteichoic acid (n=24), linked, glucose substituted + 0.00180606 Stearoyllipoteichoic acid (n=24), linked, N-acetyl-D-glucosamine + 0.00180606 Isoheptadecanoyllipoteichoic acid (n=24), linked, N-acetyl-D-glucosamine + 0.00180606 Anteisoheptadecanoyllipoteichoic acid (n=24), linked, N-acetyl-D-glucosamine + 0.00180606 Stearoyllipoteichoic acid (n=24), linked, D-alanine substituted + 0.00180606 Isoheptadecanoyllipoteichoic acid (n=24), linked, D-alanine substituted + 0.00180606 Anteisoheptadecanoyllipoteichoic acid (n=24), linked, D-alanine substituted + 0.00858713 Stearoylcardiolipin (B. subtilis) + 0.00858713 Isoheptadecanoylcardiolipin (B. subtilis) + 0.00858713 Anteisoheptadecanoylcardiolipin (B. subtilis) + Protein biosynthesis + DNA replication + RNA transcription => 45.354 H2O + 41.257 ADP + 41.2491 Phosphate + 0.184895 PPi + 0.00793966 Dimethylbenzimidazole + 0.00793966 Cobinamide + Biomass + 0.00793966 apo-ACP + 0.00722423 Peptidoglycan polymer (n-1 subunits) | cytosol | - | - | -
rxn10195_c: Teichoic acid (glucose substituted) export | Prenol-45n teichoic acid-glucose substituted + Peptidoglycan polymer (n-1 subunits) <=> H+ + Undecaprenylphosphate + glycerol teichoic acid (n=45), linked, glucose substituted | cytosol | 3.6.3.40 | 387344_._15_._peg_._671 and 387344_._15_._peg_._713 | -
rxn10194_c: Teichoic acid (unsubstituted) export | Prenol-45n teichoic acid + Peptidoglycan polymer (n-1 subunits) <=> H+ + Undecaprenylphosphate + glycerol teichoic acid (n=45), linked, unsubstituted | cytosol | 3.6.3.40 | 387344_._15_._peg_._671 and 387344_._15_._peg_._713 | -
rxn10196_c: Teichoic acid (D-alanine substituted) export | Prenol-45n teichoic acid-alanine substituted + Peptidoglycan polymer (n-1 subunits) <=> H+ + Undecaprenylphosphate + glycerol teichoic acid (n=45), linked, D-ala substituted | cytosol | 3.6.3.40 | 387344_._15_._peg_._671 and 387344_._15_._peg_._713 | -
rxn10199_c: Peptidoglycan subunit synthesis | Undecaprenyl-diphospho-N-acetylmuramoyl--N-acetylglucosamine-L-ala-D-glu-meso-2-6-diaminopimeloyl-D-ala-D-ala + Peptidoglycan polymer (n-1 subunits) <=> Bactoprenyl diphosphate + Peptidoglycan polymer (n subunits) | cytosol | - | 387344_._15_._peg_._1424 or 387344_._15_._peg_._822 | -
rxn12644_c: methionyl aminopeptidase | H2O + ala-L-Thr-L <=> L-Alanine + L-Threonine | cytosol | - | (387344_._15_._peg_._1824 or 387344_._15_._peg_._1910) or 387344_._15_._peg_._959 | -
rxn12639_c: aminopeptidase | H2O + Ala-Gln <=> L-Alanine + L-Glutamine | cytosol | 3.4.13.18 | (387344_._15_._peg_._1824 or 387344_._15_._peg_._1910) or 387344_._15_._peg_._959 | -
rxn12633_c: aminopeptidase | H2O + ala-L-asp-L <=> L-Alanine + L-Aspartate | cytosol | 3.4.13.18 | (387344_._15_._peg_._1824 or 387344_._15_._peg_._1910) or 387344_._15_._peg_._959 | -
rxn12642_c: aminopeptidase | H2O + Ala-His <=> L-Alanine + L-Histidine | cytosol | 3.4.13.18 | (387344_._15_._peg_._1824 or 387344_._15_._peg_._1910) or 387344_._15_._peg_._959 | -
rxn12636_c: methionyl aminopeptidase | H2O + H+ + met-L-ala-L <=> L-Alanine + L-Methionine | cytosol | - | (387344_._15_._peg_._1824 or 387344_._15_._peg_._1910) or 387344_._15_._peg_._959 | -
rxn12635_c: aminopeptidase | H2O + Gly-Met <=> Glycine + L-Methionine | cytosol | 3.4.13.18 | (387344_._15_._peg_._1824 or 387344_._15_._peg_._1910) or 387344_._15_._peg_._959 | -
rxn12845_c: Gly-Leu aminopeptidase | H2O + Gly-Leu <=> Glycine + L-Leucine | cytosol | 3.4.11.2 | (387344_._15_._peg_._1824 or 387344_._15_._peg_._1910) or 387344_._15_._peg_._959 | -
rxn03094_c: Glycodeoxycholate amidohydrolase | H2O + Glycodeoxycholate <=> Glycine + Deoxycholate | cytosol | 3.5.1.24 | 387344_._15_._peg_._1047 or 387344_._15_._peg_._362 or 387344_._15_._peg_._706 | -
rxn12645_c: methionyl aminopeptidase | H2O + gly-asn-L <=> Glycine + L-Asparagine | cytosol | - | (387344_._15_._peg_._1824 or 387344_._15_._peg_._1910) or 387344_._15_._peg_._959 | -
rxn03095_c: Taurodeoxycholate amidohydrolase | H2O + Taurodeoxycholate <=> Taurine + Deoxycholate | cytosol | 3.5.1.24 | 387344_._15_._peg_._1047 or 387344_._15_._peg_._362 or 387344_._15_._peg_._706 | -
rxn09310_c: thiazole phosphate synthesis | ATP + L-Tyrosine + L-Cysteine + 1-deoxy-D-xylulose5-phosphate => H2O + CO2 + PPi + AMP + L-Alanine + 2 H+ + 4-Methyl-5--2-phosphoethyl-thiazole + 4-Hydroxy-benzylalcohol | cytosol | - | 387344_._15_._peg_._1373 | -
rxn06062_c: O-Acylcarnitine acylhydrolase | H2O + O-Acylcarnitine <=> Carboxylic acid + H+ + Carnitine | cytosol | 3.1.1.28 | 387344_._15_._peg_._1786 | -
rxn05824_c: Acyl-CoA hydrolase | H2O + Acyl-CoA <=> CoA + Carboxylic acid + 2 H+ | cytosol | 3.1.2.18, 3.1.2.19, 3.1.2.20 | 387344_._15_._peg_._2205 | -
rxn07056_c: rxn07056 | H2O + Amide <=> NH3 + Carboxylic acid | cytosol | 3.5.1.1, 3.5.1.12, 3.5.1.19 | 387344_._15_._peg_._1710 or 387344_._15_._peg_._1865 or 387344_._15_._peg_._2036 | -
rxn10297_c: isohexadecanoyl-lipoteichoic acid synthesis (n=24), linked, unsubstituted | 24 CDPglycerol + Diglucosyl-1,2 diisohexadecanoylglycerol <=> 24 CMP + 24 H+ + Isohexadecanoyllipoteichoic acid (n=24), linked, unsubstituted | cytosol | 2.7.8.12 | 387344_._15_._peg_._377 or 387344_._15_._peg_._714 | -
rxn10324_c: isohexadecanoyl-lipoteichoic acid synthesis (n=24), unlinked, D-alanine substituted | 24 ATP + 24 D-Alanine + Isohexadecanoyllipoteichoic acid (n=24), linked, unsubstituted => 24 PPi + 24 AMP + 48 H+ + Isohexadecanoyllipoteichoic acid (n=24), linked, D-alanine substituted | cytosol | - | 387344_._15_._peg_._1257 | -
rxn10306_c: isohexadecanoyl-lipoteichoic acid synthesis (n=24), linked, glucose substituted | 24 UDP-glucose + Isohexadecanoyllipoteichoic acid (n=24), linked, unsubstituted <=> 24 UDP + Isohexadecanoyllipoteichoic acid (n=24), linked, glucose substituted | cytosol | 2.4.1.52 | 387344_._15_._peg_._1400 or 387344_._15_._peg_._1401 or 387344_._15_._peg_._1403 or 387344_._15_._peg_._1404 or 387344_._15_._peg_._1405 | -
rxn02632_c: (S,S)-Butane-2,3-diol:NAD+ oxidoreductase | NAD + (S,S)-2,3-Butanediol <=> NADH + H+ + (S)-Acetoin | cytosol | - | 387344_._15_._peg_._1711 | -
rxn05457_c: [Acyl-carrier-protein] acetyltransferase | CoA + Myristoyl-ACP <=> Myristoyl-CoA + ACP | cytosol | - | 387344_._15_._peg_._908 | -
rxn05459_c: stearyl-ACP:[acyl-carrier-protein] transferase | CoA + H+ + Octodecanoyl-ACP <=> strcoa + ACP | cytosol | 2.3.1.3 | 387344_._15_._peg_._908 | -
rxn05453_c: 13-methyl-tetra-decanoyl-ACP:[acyl-carrier-protein] transferase | CoA + 2 H+ + 13-methyl-tetra-decanoyl-ACP <=> fa3coa + ACP | cytosol | 2.3.1.0 | 387344_._15_._peg_._908 | -
rxn05358_c: 2-methylbutanoyl-CoA:[acyl-carrier-protein] transferase | 2-Methylbutyryl-CoA + ACP <=> CoA + H+ + 2-methylbutyryl-ACP | cytosol | 2.3.1.0 | 387344_._15_._peg_._908 | -
rxn05359_c: 4-methyl-3-oxo-hexanoyl-ACP:malonyl-[acyl-carrier-protein] C-acyltransferase (decarboxylating) | Malonyl-acyl-carrierprotein- + 2-methylbutyryl-ACP => CO2 + ACP + 4-methyl-3-oxo-hexanoyl-ACP | cytosol | 2.3.1.0 | 387344_._15_._peg_._906 and 387344_._15_._peg_._910 | -
rxn05408_c: 2-methylpropionyl-CoA:[acyl-carrier-protein] transferase | Isobutyryl-CoA + ACP <=> CoA + H+ + isobutyryl-ACP | cytosol | 2.3.1.0 | 387344_._15_._peg_._908 | -
rxn05409_c: 2-methylpropionyl-ACP:malonyl-[acyl-carrier-protein] C-acyltransferase (decarboxylating) | Malonyl-acyl-carrierprotein- + isobutyryl-ACP => CO2 + ACP + 4-methyl-3-oxo-pentanoyl-ACP | cytosol | 2.3.1.0 | 387344_._15_._peg_._906 and 387344_._15_._peg_._910 | -
rxn05452_c: 14-methyl-hexa-decanoyl-ACP:[acyl-carrier-protein] transferase | CoA + 2 H+ + 14-methyl-hexa-decanoyl-ACP <=> fa12coa + ACP | cytosol | 2.3.1.0 | 387344_._15_._peg_._908 | -
rxn10215_c: anteisoheptadecanoyl-1-acylglycerol-3-phosphate O-acyltransferase | fa12coa + 1-anteisoheptadecanoyl-sn-glycerol 3-phosphate => CoA + H+ + 1,2-dianteisoheptadecanoyl-sn-glycerol 3-phosphate | cytosol | 2.3.1.51 | - | -
rxn10254_c: anteisoheptadecanoyl-Diacylglycerol kinase | ATP + 1,2-Dianteisoheptadecanoyl-sn-glycerol <=> ADP + 1,2-dianteisoheptadecanoyl-sn-glycerol 3-phosphate | cytosol | 2.7.1.107 | 387344_._15_._peg_._723 | -
rxn10221_c: anteisoheptadecanoyl-phosphatidate cytidylyltransferase | CTP + 1,2-dianteisoheptadecanoyl-sn-glycerol 3-phosphate <=> PPi + H+ + CDP-1,2-dianteisoheptadecanoylglycerol | cytosol | 2.7.7.41 | 387344_._15_._peg_._1278 | -
rxn10260_c: anteisoheptadecanoyl-CDPdiacylglycerol:sn-glycerol-3-phosphate 3-phosphatidyltransferase | Glycerol-3-phosphate + CDP-1,2-dianteisoheptadecanoylglycerol <=> CMP + Dianteisoheptadecanoylphosphatidylglycerophosphate | cytosol | 2.7.8.5 | 387344_._15_._peg_._1178 | -
rxn10266_c: anteisoheptadecanoyl-Phosphatidylglycerophosphate phosphohydrolase | H2O + Dianteisoheptadecanoylphosphatidylglycerophosphate => Phosphate + H+ + Dianteisoheptadecanoylphosphatidylglycerol | cytosol | 3.1.3.27 | - | -
rxn10338_c: anteisoheptadecanoyl-cardiolipin synthase | 2 Dianteisoheptadecanoylphosphatidylglycerol => Glycerol + Anteisoheptadecanoylcardiolipin (B. subtilis) | cytosol | - | - | -
rxn08669_c: Glycerophosphodiester phosphodiesterase (Glycerophosphoglycerol) | H2O + Glycerophosphoglycerol <=> H+ + Glycerol-3-phosphate + Glycerol | cytosol | 3.1.4.46 | 387344_._15_._peg_._115 or 387344_._15_._peg_._1207 or 387344_._15_._peg_._970 | -
rxn10262_c: isopentadecanoyl-CDPdiacylglycerol:sn-glycerol-3-phosphate 3-phosphatidyltransferase | Glycerol-3-phosphate + CDP-1,2-diisopentadecanoylglycerol <=> CMP + Diisopentadecanoylphosphatidylglycerophosphate | cytosol | 2.7.8.5 | 387344_._15_._peg_._1178 | -
rxn08817_c: Lysophospholipase L2 (2-acylglycerophosphotidate, n-C12:0) | H2O + 2-dodecanoyl-sn-glycerol 3-phosphate <=> 2 H+ + Glycerol-3-phosphate + ddca | cytosol | 3.1.1.5 | 387344_._15_._peg_._1764 or 387344_._15_._peg_._1765 | -
rxn08796_c: Lysophospholipase L1 (2-acylglycerophosphotidate, n-C12:0) (periplasm) | H2O + 1-dodecanoyl-sn-glycerol 3-phosphate <=> H+ + Glycerol-3-phosphate + ddca | cytosol | 3.1.1.5 | 387344_._15_._peg_._1764 or 387344_._15_._peg_._1765 | -
rxn08823_c: Lysophospholipase L2 (2-acylglycerophosphotidate, n-C18:1) | H2O + 2-octadec-11-enoyl-sn-glycerol 3-phosphate <=> 2 H+ + Glycerol-3-phosphate + octadecenoate | cytosol | 3.1.1.5 | 387344_._15_._peg_._1764 or 387344_._15_._peg_._1765 | -
rxn08802_c: Lysophospholipase L1 (2-acylglycerophosphotidate, n-C18:1) (periplasm) | H2O + 1-octadec-11-enoyl-sn-glycerol 3-phosphate <=> 2 H+ + Glycerol-3-phosphate + octadecenoate | cytosol | 3.1.1.5 | 387344_._15_._peg_._1764 or 387344_._15_._peg_._1765 | -
rxn10263_c: anteisopentadecanoyl-CDPdiacylglycerol:sn-glycerol-3-phosphate 3-phosphatidyltransferase | Glycerol-3-phosphate + CDP-1,2-dianteisopentadecanoylglycerol <=> CMP + Dianteisopentadecanoylphosphatidylglycerophosphate | cytosol | 2.7.8.5 | 387344_._15_._peg_._1178 | -
rxn08799_c: Lysophospholipase L1 (2-acylglycerophosphotidate, n-C16:0) (periplasm) | H2O + 1-hexadecanoyl-sn-glycerol 3-phosphate <=> 2 H+ + Glycerol-3-phosphate + Palmitate | cytosol | 3.1.1.5 | 387344_._15_._peg_._1764 or 387344_._15_._peg_._1765 | -
rxn09111_c: Phosphatidylglycerol synthase (n-C16:0) | Glycerol-3-phosphate + CDP-1,2-dihexadecanoylglycerol <=> CMP + Phosphatidylglycerophosphate dihexadecanoyl | cytosol | 2.7.8.5 | 387344_._15_._peg_._1178 | -
rxn09114_c: Phosphatidylglycerol synthase (n-C18:1) | Glycerol-3-phosphate + CDP-1,2-dioctadec-11-enoylglycerol <=> CMP + Phosphatidylglycerophosphate dioctadec-11-enoyl | cytosol | 2.7.8.5 | 387344_._15_._peg_._1178 | -
rxn08822_c: Lysophospholipase L2 (2-acylglycerophosphotidate, n-C18:0) | H2O + 2-octadecanoyl-sn-glycerol 3-phosphate <=> 2 H+ + Glycerol-3-phosphate + ocdca | cytosol | 3.1.1.5 | 387344_._15_._peg_._1764 or 387344_._15_._peg_._1765 | -
rxn08801_c: Lysophospholipase L1 (2-acylglycerophosphotidate, n-C18:0) (periplasm) | H2O + 1-octadecanoyl-sn-glycerol 3-phosphate <=> H+ + Glycerol-3-phosphate + ocdca | cytosol | 3.1.1.5 | 387344_._15_._peg_._1764 or 387344_._15_._peg_._1765 | -
rxn10264_c: isohexadecanoyl-CDPdiacylglycerol:sn-glycerol-3-phosphate 3-phosphatidyltransferase | Glycerol-3-phosphate + CDP-1,2-diisohexadecanoylglycerol <=> CMP + Diisohexadecanoylphosphatidylglycerophosphate | cytosol | 2.7.8.5 | 387344_._15_._peg_._1178 | -
rxn08821_c: Lysophospholipase L2 (2-acylglycerophosphotidate, n-C16:1) | H2O + 2-hexadec-9-enoyl-sn-glycerol 3-phosphate <=> 2 H+ + Glycerol-3-phosphate + hexadecenoate | cytosol | 3.1.1.5 | 387344_._15_._peg_._1764 or 387344_._15_._peg_._1765 | -
rxn09113_c: Phosphatidylglycerol synthase (n-C18:0) | Glycerol-3-phosphate + CDP-1,2-dioctadecanoylglycerol <=> CMP + Phosphatidylglycerophosphate dioctadecanoyl | cytosol | 2.7.8.5 | 387344_._15_._peg_._1178 | -
rxn08820_c: Lysophospholipase L2 (2-acylglycerophosphotidate, n-C16:0) | H2O + 2-hexadecanoyl-sn-glycerol 3-phosphate <=> 2 H+ + Glycerol-3-phosphate + Palmitate | cytosol | 3.1.1.5 | 387344_._15_._peg_._1764 or 387344_._15_._peg_._1765 | -
rxn09110_c: Phosphatidylglycerol synthase (n-C14:1) | Glycerol-3-phosphate + CDP-1,2-ditetradec-7-enoylglycerol <=> CMP + Phosphatidylglycerophosphate ditetradec-7-enoyl | cytosol | 2.7.8.5 | 387344_._15_._peg_._1178 | -
rxn08818_c: Lysophospholipase L2 (2-acylglycerophosphotidate, n-C14:0) | H2O + 2-tetradecanoyl-sn-glycerol 3-phosphate <=> 2 H+ + Glycerol-3-phosphate + Myristic acid | cytosol | 3.1.1.5 | 387344_._15_._peg_._1764 or 387344_._15_._peg_._1765 | -
rxn09109_c: Phosphatidylglycerol synthase (n-C14:0) | Glycerol-3-phosphate + CDP-1,2-ditetradecanoylglycerol <=> CMP + Phosphatidylglycerophosphate ditetradecanoyl | cytosol | 2.7.8.5 | 387344_._15_._peg_._1178 | -
rxn10259_c: isoheptadecanoyl-CDPdiacylglycerol:sn-glycerol-3-phosphate 3-phosphatidyltransferase | Glycerol-3-phosphate + CDP-1,2-diisoheptadecanoylglycerol <=> CMP + Diisoheptadecanoylphosphatidylglycerophosphate | cytosol | 2.7.8.5 | 387344_._15_._peg_._1178 | -
rxn10265_c: isoheptadecanoyl-Phosphatidylglycerophosphate phosphohydrolase | H2O + Diisoheptadecanoylphosphatidylglycerophosphate => Phosphate + H+ + Diisoheptadecanoylphosphatidylglycerol | cytosol | 3.1.3.27 | - | -
rxn10337_c: isoheptadecanoyl-cardiolipin synthase | 2 Diisoheptadecanoylphosphatidylglycerol => Glycerol + Isoheptadecanoylcardiolipin (B. subtilis) | cytosol | - | - | -
rxn08800_c: Lysophospholipase L1 (2-acylglycerophosphotidate, n-C16:1) (periplasm) | H2O + 1-hexadec-9-enoyl-sn-glycerol 3-phosphate <=> 2 H+ + Glycerol-3-phosphate + hexadecenoate | cytosol | 3.1.1.5 | 387344_._15_._peg_._1764 or 387344_._15_._peg_._1765 | -
rxn10261_c: isotetradecanoyl-CDPdiacylglycerol:sn-glycerol-3-phosphate 3-phosphatidyltransferase | Glycerol-3-phosphate + CDP-1,2-diisotetradecanoylglycerol <=> CMP + Diisotetradecanoylphosphatidylglycerophosphate | cytosol | 2.7.8.5 | 387344_._15_._peg_._1178 | -
rxn08797_c: Lysophospholipase L1 (2-acylglycerophosphotidate, n-C14:0) (periplasm) | H2O + 1-tetradecanoyl-sn-glycerol 3-phosphate <=> H+ + Glycerol-3-phosphate + Myristic acid | cytosol | 3.1.1.5 | 387344_._15_._peg_._1764 or 387344_._15_._peg_._1765 | -
rxn09108_c: Phosphatidylglycerol synthase (n-C12:0) | Glycerol-3-phosphate + CDP-1,2-didodecanoylglycerol <=> CMP + Phosphatidylglycerophosphate didodecanoyl | cytosol | 2.7.8.5 | 387344_._15_._peg_._1178 | -
rxn09112_c: Phosphatidylglycerol synthase (n-C16:1) | Glycerol-3-phosphate + CDP-1,2-dihexadec-9-enoylglycerol <=> CMP + Phosphatidylglycerophosphate dihexadec-9-enoyl | cytosol | 2.7.8.5 | 387344_._15_._peg_._1178 | -
rxn10205_c: isoheptadecanoyl-glycerol-3-phosphate O-acyltransferase | Glycerol-3-phosphate + fa11coa => CoA + 1-isoheptadecanoyl-sn-glycerol 3-phosphate | cytosol | 2.3.1.15 | - | -
rxn10214_c: isoheptadecanoyl-1-acylglycerol-3-phosphate O-acyltransferase | fa11coa + 1-isoheptadecanoyl-sn-glycerol 3-phosphate => CoA + H+ + 1,2-diisoheptadecanoyl-sn-glycerol 3-phosphate | cytosol | 2.3.1.51 | - | -
rxn10253_c: isoheptadecanoyl-Diacylglycerol kinase | ATP + 1,2-Diisoheptadecanoyl-sn-glycerol <=> ADP + 1,2-diisoheptadecanoyl-sn-glycerol 3-phosphate | cytosol | 2.7.1.107 | 387344_._15_._peg_._723 | -
rxn10220_c: isoheptadecanoyl-phosphatidate cytidylyltransferase | CTP + 1,2-diisoheptadecanoyl-sn-glycerol 3-phosphate <=> PPi + H+ + CDP-1,2-diisoheptadecanoylglycerol | cytosol | 2.7.7.41 | 387344_._15_._peg_._1278 | -
rxn10226_c: isoheptadecanoyl-CDPdiacylglycerol-serine O-phosphatidyltransferase | L-Serine + CDP-1,2-diisoheptadecanoylglycerol => CMP + 2 H+ + Diisoheptadecanoylphosphatidylserine | cytosol | 2.7.8.8 | - | -
rxn10232_c: isoheptadecanoyl-phosphatidylserine decarboxylase | 2 H+ + Diisoheptadecanoylphosphatidylserine => CO2 + Diisoheptadecanoylphosphatidylethanolamine | cytosol | 4.1.1.65 | - | -
rxn10206_c: anteisoheptadecanoyl-glycerol-3-phosphate O-acyltransferase | Glycerol-3-phosphate + fa12coa => CoA + 1-anteisoheptadecanoyl-sn-glycerol 3-phosphate | cytosol | 2.3.1.15 | - | -
rxn08839_c: Lysophospholipase L2 (2-acylglycerophosphoethanolamine, n-C14:0) | H2O + 2-Acyl-sn-glycero-3-phosphoethanolamine tetradecanoyl <=> H+ + Glycerophosphoethanolamine + Myristic acid | cytosol | 3.1.1.5 | 387344_._15_._peg_._1764 or 387344_._15_._peg_._1765 | -
rxn08807_c: Lysophospholipase L1 (2-acylglycerophosphoethanolamine, n-C16:1) (periplasm) | H2O + 1-Acyl-sn-glycero-3-phosphoethanolamine hexadec-9-enoyl <=> H+ + Glycerophosphoethanolamine + hexadecenoate | cytosol | 3.1.1.5 | 387344_._15_._peg_._1764 or 387344_._15_._peg_._1765 | -
rxn08838_c: Lysophospholipase L2 (2-acylglycerophosphoethanolamine, n-C12:0) | H2O + 2-Acyl-sn-glycero-3-phosphoethanolamine dodecanoyl <=> H+ + Glycerophosphoethanolamine + ddca | cytosol | 3.1.1.5 | 387344_._15_._peg_._1764 or 387344_._15_._peg_._1765 | -
rxn08809_c: Lysophospholipase L1 (2-acylglycerophosphoethanolamine, n-C18:1) (periplasm) | H2O + L-2-Lysophosphatidylethanolamine <=> H+ + Glycerophosphoethanolamine + octadecenoate | cytosol | 3.1.1.5 | 387344_._15_._peg_._1764 or 387344_._15_._peg_._1765 | -
rxn08841_c: Lysophospholipase L2 (2-acylglycerophosphoethanolamine, n-C16:0) | H2O + 2-Acyl-sn-glycero-3-phosphoethanolamine (n-C16:0) <=> H+ + Palmitate + Glycerophosphoethanolamine | cytosol | 3.1.1.5 | 387344_._15_._peg_._1764 or 387344_._15_._peg_._1765 | -
rxn08813_c: Lysophospholipase L1 (2-acylglycerophosphoglycerol, n-C16:0) (periplasm) | H2O + 1-Acyl-sn-glycero-3-phosphoglycerol hexadecanoyl <=> H+ + Palmitate + Glycerophosphoglycerol | cytosol | 3.1.1.5 | 387344_._15_._peg_._1764 or 387344_._15_._peg_._1765 | -
rxn08848_c: Lysophospholipase L2 (2-acylglycerophosphoglycerol, n-C16:0) | H2O + 2-Acyl-sn-glycero-3-phosphoglycerol hexadecanoyl <=> H+ + Palmitate + Glycerophosphoglycerol | cytosol | 3.1.1.5 | 387344_._15_._peg_._1764 or 387344_._15_._peg_._1765 | -
rxn08806_c: Lysophospholipase L1 (2-acylglycerophosphoethanolamine, n-C16:0) (periplasm) | H2O + 1-Acyl-sn-glycero-3-phosphoethanolamine hexadecanoyl <=> H+ + Palmitate + Glycerophosphoethanolamine | cytosol | 3.1.1.5 | 387344_._15_._peg_._1764 or 387344_._15_._peg_._1765 | -
rxn05291_c: b-ketoacyl synthetase (palmitate, n-C16:0) | 6 H2O + 14 NADP + 8 CoA + 7 CO2 + Palmitate => 14 NADPH + Acetyl-CoA + 20 H+ + 7 Malonyl-CoA | cytosol | - | - | -
rxn06673_c: Acetyl-CoA:carbon-dioxide ligase (ADP-forming) | Acetyl-CoA + Carboxybiotin-carboxyl-carrier protein => Malonyl-CoA + Holo-[carboxylase] | cytosol | 6.4.1.2 | 387344_._15_._peg_._901 and 387344_._15_._peg_._902 | -
rxn06672_c: biotin-carboxyl-carrier-protein:carbon-dioxide ligase (ADP-forming) | ATP + H2CO3 + Holo-[carboxylase] <=> ADP + Phosphate + H+ + Carboxybiotin-carboxyl-carrier protein | cytosol | 6.3.4.14 | 387344_._15_._peg_._903 and 387344_._15_._peg_._905 | -
rxn01133_c: Acetyl-CoA:maltose O-acetyltransferase | Acetyl-CoA + Maltose => CoA + Acetyl-maltose | cytosol | 2.3.1.79 | 387344_._15_._peg_._1646 or 387344_._15_._peg_._1652 or 387344_._15_._peg_._1833 or 387344_._15_._peg_._260 | -
rxn08844_c: Lysophospholipase L2 (2-acylglycerophosphoethanolamine, n-C18:1) | H2O + 2-Acyl-sn-glycero-3-phosphoethanolamine octadec-11-enoyl <=> H+ + Glycerophosphoethanolamine + octadecenoate | cytosol | 3.1.1.5 | 387344_._15_._peg_._1764 or 387344_._15_._peg_._1765 | -
rxn08843_c: Lysophospholipase L2 (2-acylglycerophosphoethanolamine, n-C18:0) | H2O + 2-Acyl-sn-glycero-3-phosphoethanolamine (n-C18:0) <=> H+ + Glycerophosphoethanolamine + ocdca | cytosol | 3.1.1.5 | 387344_._15_._peg_._1764 or 387344_._15_._peg_._1765 | -
rxn08804_c: Lysophospholipase L1 (2-acylglycerophosphoethanolamine, n-C14:0) (periplasm) | H2O + 1-Acyl-sn-glycero-3-phosphoethanolamine tetradecanoyl <=> H+ + Glycerophosphoethanolamine + Myristic acid | cytosol | 3.1.1.5 | 387344_._15_._peg_._1764 or 387344_._15_._peg_._1765 | -
rxn08803_c: Lysophospholipase L1 (2-acylglycerophosphoethanolamine, n-C12:0) (periplasm) | H2O + 1-Acyl-sn-glycero-3-phosphoethanolamine dodecanoyl <=> H+ + Glycerophosphoethanolamine + ddca | cytosol | 3.1.1.5 | 387344_._15_._peg_._1764 or 387344_._15_._peg_._1765 | -
rxn08805_c: Lysophospholipase L1 (2-acylglycerophosphoethanolamine, n-C14:1) (periplasm) | H2O + 1-Acyl-sn-glycero-3-phosphoethanolamine tetradec-7-enoyl <=> H+ + Glycerophosphoethanolamine + tetradecenoate | cytosol | 3.1.1.5 | 387344_._15_._peg_._1764 or 387344_._15_._peg_._1765 | -
rxn08842_c: Lysophospholipase L2 (2-acylglycerophosphoethanolamine, n-C16:1) | H2O + 2-Acyl-sn-glycero-3-phosphoethanolamine hexadec-9-enoyl <=> H+ + Glycerophosphoethanolamine + hexadecenoate | cytosol | 3.1.1.5 | 387344_._15_._peg_._1764 or 387344_._15_._peg_._1765 | -